# Fatty acid metabolism - Enterococcus faecalis Symbioflor 1
KEGG pathway efs01212
Organism: Enterococcus faecalis Symbioflor 1 (Prokaryotes > Bacteria > Bacilli > Enterococcus)
The steps and any description are KEGG's general ones. This genome's genes are matched to them by orthology.
Class: Pathway map

## Fatty acid biosynthesis, elongation (module M00083, complete in this genome)
(1) Acetyl-[acyl-carrier protein] + Malonyl-[acyl-carrier protein] => Acetoacetyl-[acp]. Acetyl-[acyl-carrier protein] + Malonyl-[acyl-carrier protein] <=> Acetoacetyl-[acp] + CO2 + Acyl-carrier protein (R04355, EC 2.3.1.179). Catalysed by 3-oxoacyl-[acyl-carrier-protein] synthase II: fabF-1 (EFS1_0223), fabF-2 (EFS1_2289).
(2) Acetoacetyl-[acp] => (3R)-3-Hydroxybutanoyl-[acyl-carrier protein]. (3R)-3-Hydroxybutanoyl-[acyl-carrier protein] + NADP+ <=> Acetoacetyl-[acp] + NADPH + H+ (R04533, EC 1.1.1.100). Catalysed by 3-oxoacyl-[acyl-carrier protein] reductase: EFS1_1423, fabG-1 (EFS1_1583), fabG-2 (EFS1_2290).
(3) (3R)-3-Hydroxybutanoyl-[acyl-carrier protein] => But-2-enoyl-[acyl-carrier protein]. (3R)-3-Hydroxybutanoyl-[acyl-carrier protein] <=> But-2-enoyl-[acyl-carrier protein] + H2O (R04428, EC 4.2.1.59). Catalysed by 3-hydroxyacyl-[acyl-carrier-protein] dehydratase: fabZ-2 (EFS1_0224), fabZ-1 (EFS1_2287).
(4) But-2-enoyl-[acyl-carrier protein] => Butyryl-[acp]. Butyryl-[acp] + NAD+ <=> But-2-enoyl-[acyl-carrier protein] + NADH + H+ (R04429, EC 1.3.1.9). Catalysed by enoyl-[acyl-carrier protein] reductase I: fabI (EFS1_0222); enoyl-[acyl-carrier protein] reductase II: fabK (EFS1_2292). Alternatively: Butyryl-[acp] + NADP+ <=> But-2-enoyl-[acyl-carrier protein] + NADPH + H+ (R04430, EC 1.3.1.10). Catalysed by enoyl-[acyl-carrier protein] reductase I: fabI.
(5) Butyryl-[acp] + Malonyl-[acyl-carrier protein] => 3-Oxohexanoyl-[acp]. Butyryl-[acp] + Malonyl-[acyl-carrier protein] <=> 3-Oxohexanoyl-[acp] + CO2 + Acyl-carrier protein (R04952, EC 2.3.1.179). Catalysed by 3-oxoacyl-[acyl-carrier-protein] synthase II: fabF-1, fabF-2.
(6) 3-Oxohexanoyl-[acp] => (3R)-3-Hydroxyhexanoyl-[acyl-carrier protein]. (3R)-3-Hydroxyhexanoyl-[acyl-carrier protein] + NADP+ <=> 3-Oxohexanoyl-[acp] + NADPH + H+ (R04953, EC 1.1.1.100). Catalysed by 3-oxoacyl-[acyl-carrier protein] reductase: EFS1_1423, fabG-1, fabG-2.
(7) (3R)-3-Hydroxyhexanoyl-[acyl-carrier protein] => trans-Hex-2-enoyl-[acp]. (3R)-3-Hydroxyhexanoyl-[acyl-carrier protein] <=> trans-Hex-2-enoyl-[acp] + H2O (R04954, EC 4.2.1.59). Catalysed by 3-hydroxyacyl-[acyl-carrier-protein] dehydratase: fabZ-2, fabZ-1.
(8) trans-Hex-2-enoyl-[acp] => Hexanoyl-[acp]. Hexanoyl-[acp] + NAD+ <=> trans-Hex-2-enoyl-[acp] + NADH + H+ (R04955, EC 1.3.1.9). Catalysed by enoyl-[acyl-carrier protein] reductase I: fabI; enoyl-[acyl-carrier protein] reductase II: fabK. Alternatively: Hexanoyl-[acp] + NADP+ <=> trans-Hex-2-enoyl-[acp] + NADPH + H+ (R04956, EC 1.3.1.10). Catalysed by enoyl-[acyl-carrier protein] reductase I: fabI.
(9) Hexanoyl-[acp] + Malonyl-[acyl-carrier protein] => 3-Oxooctanoyl-[acp]. Hexanoyl-[acp] + Malonyl-[acyl-carrier protein] <=> 3-Oxooctanoyl-[acp] + CO2 + Acyl-carrier protein (R04957, EC 2.3.1.179). Catalysed by 3-oxoacyl-[acyl-carrier-protein] synthase II: fabF-1, fabF-2.
(10) 3-Oxooctanoyl-[acp] => (3R)-3-Hydroxyoctanoyl-[acyl-carrier protein]. (3R)-3-Hydroxyoctanoyl-[acyl-carrier protein] + NADP+ <=> 3-Oxooctanoyl-[acp] + NADPH + H+ (R04536, EC 1.1.1.100). Catalysed by 3-oxoacyl-[acyl-carrier protein] reductase: EFS1_1423, fabG-1, fabG-2.
(11) (3R)-3-Hydroxyoctanoyl-[acyl-carrier protein] => trans-Oct-2-enoyl-[acp]. (3R)-3-Hydroxyoctanoyl-[acyl-carrier protein] <=> trans-Oct-2-enoyl-[acp] + H2O (R04537, EC 4.2.1.59). Catalysed by 3-hydroxyacyl-[acyl-carrier-protein] dehydratase: fabZ-2, fabZ-1.
(12) trans-Oct-2-enoyl-[acp] => Octanoyl-[acp]. Octanoyl-[acp] + NAD+ <=> trans-Oct-2-enoyl-[acp] + NADH + H+ (R04958, EC 1.3.1.9). Catalysed by enoyl-[acyl-carrier protein] reductase I: fabI; enoyl-[acyl-carrier protein] reductase II: fabK. Alternatively: Octanoyl-[acp] + NADP+ <=> trans-Oct-2-enoyl-[acp] + NADPH + H+ (R04959, EC 1.3.1.10). Catalysed by enoyl-[acyl-carrier protein] reductase I: fabI.
(13) Octanoyl-[acp] + Malonyl-[acyl-carrier protein] => 3-Oxodecanoyl-[acp]. Octanoyl-[acp] + Malonyl-[acyl-carrier protein] <=> 3-Oxodecanoyl-[acp] + CO2 + Acyl-carrier protein (R04960, EC 2.3.1.179). Catalysed by 3-oxoacyl-[acyl-carrier-protein] synthase II: fabF-1, fabF-2.
(14) 3-Oxodecanoyl-[acp] => (3R)-3-Hydroxydecanoyl-[acyl-carrier protein]. (3R)-3-Hydroxydecanoyl-[acyl-carrier protein] + NADP+ <=> 3-Oxodecanoyl-[acp] + NADPH (R04534, EC 1.1.1.100). Catalysed by 3-oxoacyl-[acyl-carrier protein] reductase: EFS1_1423, fabG-1, fabG-2.
(15) (3R)-3-Hydroxydecanoyl-[acyl-carrier protein] => trans-Dec-2-enoyl-[acp]. (3R)-3-Hydroxydecanoyl-[acyl-carrier protein] <=> trans-Dec-2-enoyl-[acp] + H2O (R04535, EC 4.2.1.59). Catalysed by 3-hydroxyacyl-[acyl-carrier-protein] dehydratase: fabZ-2, fabZ-1.
(16) trans-Dec-2-enoyl-[acp] => Decanoyl-[acp]. Decanoyl-[acp] + NAD+ <=> trans-Dec-2-enoyl-[acp] + NADH + H+ (R04961, EC 1.3.1.9). Catalysed by enoyl-[acyl-carrier protein] reductase I: fabI; enoyl-[acyl-carrier protein] reductase II: fabK. Alternatively: Decanoyl-[acp] + NADP+ <=> trans-Dec-2-enoyl-[acp] + NADPH + H+ (R04962, EC 1.3.1.10). Catalysed by enoyl-[acyl-carrier protein] reductase I: fabI.
(17) Decanoyl-[acp] + Malonyl-[acyl-carrier protein] => 3-Oxododecanoyl-[acp]. Decanoyl-[acp] + Malonyl-[acyl-carrier protein] <=> 3-Oxododecanoyl-[acp] + CO2 + Acyl-carrier protein (R04963, EC 2.3.1.179). Catalysed by 3-oxoacyl-[acyl-carrier-protein] synthase II: fabF-1, fabF-2.
(18) 3-Oxododecanoyl-[acp] => (3R)-3-Hydroxydodecanoyl-[acyl-carrier protein]. (3R)-3-Hydroxydodecanoyl-[acyl-carrier protein] + NADP+ <=> 3-Oxododecanoyl-[acp] + NADPH + H+ (R04964, EC 1.1.1.100). Catalysed by 3-oxoacyl-[acyl-carrier protein] reductase: EFS1_1423, fabG-1, fabG-2.
(19) (3R)-3-Hydroxydodecanoyl-[acyl-carrier protein] => trans-Dodec-2-enoyl-[acp]. (3R)-3-Hydroxydodecanoyl-[acyl-carrier protein] <=> trans-Dodec-2-enoyl-[acp] + H2O (R04965, EC 4.2.1.59). Catalysed by 3-hydroxyacyl-[acyl-carrier-protein] dehydratase: fabZ-2, fabZ-1.
(20) trans-Dodec-2-enoyl-[acp] => Dodecanoyl-[acyl-carrier protein]. Dodecanoyl-[acyl-carrier protein] + NAD+ <=> trans-Dodec-2-enoyl-[acp] + NADH + H+ (R04724, EC 1.3.1.9). Catalysed by enoyl-[acyl-carrier protein] reductase I: fabI; enoyl-[acyl-carrier protein] reductase II: fabK. Alternatively: Dodecanoyl-[acyl-carrier protein] + NADP+ <=> trans-Dodec-2-enoyl-[acp] + NADPH + H+ (R04725, EC 1.3.1.10). Catalysed by enoyl-[acyl-carrier protein] reductase I: fabI.
(21) Dodecanoyl-[acyl-carrier protein] + Malonyl-[acyl-carrier protein] => 3-Oxotetradecanoyl-[acp]. Dodecanoyl-[acyl-carrier protein] + Malonyl-[acyl-carrier protein] <=> 3-Oxotetradecanoyl-[acp] + CO2 + Acyl-carrier protein (R04726, EC 2.3.1.179). Catalysed by 3-oxoacyl-[acyl-carrier-protein] synthase II: fabF-1, fabF-2.
(22) 3-Oxotetradecanoyl-[acp] => (3R)-3-Hydroxytetradecanoyl-[acyl-carrier protein]. (3R)-3-Hydroxytetradecanoyl-[acyl-carrier protein] + NADP+ <=> 3-Oxotetradecanoyl-[acp] + NADPH + H+ (R04566, EC 1.1.1.100). Catalysed by 3-oxoacyl-[acyl-carrier protein] reductase: EFS1_1423, fabG-1, fabG-2.
(23) (3R)-3-Hydroxytetradecanoyl-[acyl-carrier protein] => trans-Tetradec-2-enoyl-[acp]. (3R)-3-Hydroxytetradecanoyl-[acyl-carrier protein] <=> trans-Tetradec-2-enoyl-[acp] + H2O (R04568, EC 4.2.1.59). Catalysed by 3-hydroxyacyl-[acyl-carrier-protein] dehydratase: fabZ-2, fabZ-1.
(24) trans-Tetradec-2-enoyl-[acp] => Tetradecanoyl-[acp]. Tetradecanoyl-[acp] + NAD+ <=> trans-Tetradec-2-enoyl-[acp] + NADH + H+ (R04966, EC 1.3.1.9). Catalysed by enoyl-[acyl-carrier protein] reductase I: fabI; enoyl-[acyl-carrier protein] reductase II: fabK. Alternatively: Tetradecanoyl-[acp] + NADP+ <=> trans-Tetradec-2-enoyl-[acp] + NADPH + H+ (R04967, EC 1.3.1.10). Catalysed by enoyl-[acyl-carrier protein] reductase I: fabI.
(25) Tetradecanoyl-[acp] + Malonyl-[acyl-carrier protein] => 3-Oxohexadecanoyl-[acp]. Tetradecanoyl-[acp] + Malonyl-[acyl-carrier protein] <=> 3-Oxohexadecanoyl-[acp] + CO2 + Acyl-carrier protein (R04968, EC 2.3.1.179). Catalysed by 3-oxoacyl-[acyl-carrier-protein] synthase II: fabF-1, fabF-2.
(26) 3-Oxohexadecanoyl-[acp] => (3R)-3-Hydroxypalmitoyl-[acyl-carrier protein]. (3R)-3-Hydroxypalmitoyl-[acyl-carrier protein] + NADP+ <=> 3-Oxohexadecanoyl-[acp] + NADPH + H+ (R04543, EC 1.1.1.100). Catalysed by 3-oxoacyl-[acyl-carrier protein] reductase: EFS1_1423, fabG-1, fabG-2.
(27) (3R)-3-Hydroxypalmitoyl-[acyl-carrier protein] => trans-Hexadec-2-enoyl-[acp]. (3R)-3-Hydroxypalmitoyl-[acyl-carrier protein] <=> trans-Hexadec-2-enoyl-[acp] + H2O (R04544, EC 4.2.1.59). Catalysed by 3-hydroxyacyl-[acyl-carrier-protein] dehydratase: fabZ-2, fabZ-1.
(28) trans-Hexadec-2-enoyl-[acp] => Hexadecanoyl-[acp]. Hexadecanoyl-[acp] + NAD+ <=> trans-Hexadec-2-enoyl-[acp] + NADH + H+ (R04969, EC 1.3.1.9). Catalysed by enoyl-[acyl-carrier protein] reductase I: fabI; enoyl-[acyl-carrier protein] reductase II: fabK. Alternatively: Hexadecanoyl-[acp] + NADP+ <=> trans-Hexadec-2-enoyl-[acp] + NADPH + H+ (R04970, EC 1.3.1.10). Catalysed by enoyl-[acyl-carrier protein] reductase I: fabI.

## Fatty acid biosynthesis, initiation (module M00082, complete in this genome)
(1) Acetyl-CoA => Malonyl-CoA. ATP + Acetyl-CoA + HCO3- <=> ADP + Orthophosphate + Malonyl-CoA (R00742, EC 6.4.1.2). Catalysed by acetyl-CoA carboxylase, biotin carboxylase subunit: accC (EFS1_2286); acetyl-CoA carboxylase carboxyl transferase subunit alpha: accA (EFS1_2284); acetyl-CoA carboxylase carboxyl transferase subunit beta: accD (EFS1_2285); acetyl-CoA carboxylase biotin carboxyl carrier protein: accB (EFS1_2288).
(2) Malonyl-CoA => Malonyl-[acyl-carrier protein]. Malonyl-CoA + Acyl-carrier protein <=> CoA + Malonyl-[acyl-carrier protein] (R01626, EC 2.3.1.39). Catalysed by [acyl-carrier-protein] S-malonyltransferase: fabD (EFS1_2291).
(3) From the substrate of step 1: Acetyl-CoA => Acetyl-[acyl-carrier protein]. Reaction R01624. No gene is listed for this step.
(4) Acetyl-[acyl-carrier protein] + Malonyl-[acyl-carrier protein] => Acetoacetyl-[acp]. Reaction R04355 (fabF-1, fabF-2), as in step 1 of module M00083.
  Alternative to steps 3-4: Acetyl-CoA + Malonyl-[acyl-carrier protein] => Acetoacetyl-[acp]. Acetyl-CoA + Malonyl-[acyl-carrier protein] <=> Acetoacetyl-[acp] + CoA + CO2 (R10707, EC 2.3.1.180). Catalysed by 3-oxoacyl-[acyl-carrier-protein] synthase III: fabH (EFS1_2294).

## Further reactions
  Hexadecanoyl-[acp] => 3-Oxostearoyl-[acp]. Hexadecanoyl-[acp] + Malonyl-[acyl-carrier protein] <=> 3-Oxostearoyl-[acp] + Acyl-carrier protein + CO2 (R07762, EC 2.3.1.179). Catalysed by 3-oxoacyl-[acyl-carrier-protein] synthase II: fabF-1, fabF-2.
  3-Oxostearoyl-[acp] => (3R)-3-Hydroxyoctadecanoyl-[acyl-carrier protein]. 3-Oxostearoyl-[acp] + NADPH + H+ <=> (3R)-3-Hydroxyoctadecanoyl-[acyl-carrier protein] + NADP+ (R07763, EC 1.1.1.100). Catalysed by 3-oxoacyl-[acyl-carrier protein] reductase: EFS1_1423, fabG-1, fabG-2.
  (3R)-3-Hydroxyoctadecanoyl-[acyl-carrier protein] => (2E)-Octadecenoyl-[acp]. (3R)-3-Hydroxyoctadecanoyl-[acyl-carrier protein] <=> (2E)-Octadecenoyl-[acp] + H2O (R07764, EC 2.3.1.-, 4.2.1.-). Catalysed by 3-hydroxyacyl-[acyl-carrier-protein] dehydratase: fabZ-2, fabZ-1.
  (2E)-Octadecenoyl-[acp] => Octadecanoyl-[acyl-carrier protein]. (2E)-Octadecenoyl-[acp] + NADH + H+ <=> Octadecanoyl-[acyl-carrier protein] + NAD+ (R07765, EC 1.3.1.9). Catalysed by enoyl-[acyl-carrier protein] reductase I: fabI; enoyl-[acyl-carrier protein] reductase II: fabK.

## Modules complete in this genome
  Fatty acid biosynthesis, initiation (M00082)
  Fatty acid biosynthesis, elongation (M00083)
